One subsystem of AGORA 1.03 Vibrio parahaemolyticus RIMD 2210633, a genome-scale metabolic model of Vibrio parahaemolyticus RIMD 2210633: 12 reactions and 10 genes.

1. 3, 4-Dihydroxyphenylethyleneglycol:NAD+ Oxidoreductase, EC 1.1.1.1
   3,4-Dihydroxymandelaldehyde + H+ + NADH ⇌ 3,4-Dihydroxyphenylethyleneglycol + NAD+  (cytosol)
   Genes: g.421.peg.1524 or g.421.peg.434 or g.421.peg.2310

2. 3-Hydroxy-L-Tyrosine Carboxy-Lyase, EC 4.1.1.28
   L-dopa + H+ → CO2 + dopaminium(1+)  (cytosol)
   Genes: g.421.peg.1680

3. 5 carboxymethyl 2 hydroxymuconate delta isomerase
   5-Carboxymethyl-2-hydroxymuconate ⇌ 5-Carboxy-2-oxohept-3-enedioate  (cytosol)
   Genes: g.421.peg.1959

4. Arogenate dehydrogenase (NAD+)
   L-Arogenate + NAD+ ⇌ CO2 + NADH + L-tyrosine  (cytosol)
   Genes: 223926.1.peg.547

5. L-Tyrosine Carboxy-Lyase, EC 4.1.1.25, 4.1.1.28
   H+ + L-tyrosine → CO2 + tyraminium  (cytosol)
   Genes: g.421.peg.1680

6. Tyrosine Transaminase, EC 2.6.1.1, 2.6.1.5, 2.6.1.57
   2-Oxoglutarate + L-tyrosine ⇌ 3-(4-hydroxyphenyl)pyruvate + L-glutamate(1-)  (cytosol)
   Genes: 223926.6.peg.1081

7. 4-Hydroxyphenylpyruvate:Oxygen Oxidoreductase, EC 1.13.11.27
   3-(4-hydroxyphenyl)pyruvate + O2 → CO2 + homogentisate  (cytosol)
   Genes: g.421.peg.335 or g.421.peg.335

8. Homogentisate:Oxygen 1, 2-Oxidoreductase (Decyclizing), EC 1.13.11.5
   homogentisate + O2 → 4-maleylacetoacetate + H+  (cytosol)
   Genes: g.421.peg.893

9. indolepyruvate ferredoxin oxidoreductase (hydroxyphenylpyvurate)
   3-(4-hydroxyphenyl)pyruvate + CoA + Oxidized ferredoxin + H+ ⇌ CO2 + Reduced ferredoxin + 4-Hydroxyphenylacetyl-CoA  (cytosol)

10. phenylacetate-CoA ligase (hydroxyphenylacetate)
   4-hydroxyphenylacetate + ATP + CoA ⇌ AMP + 4-Hydroxyphenylacetyl-CoA + Diphosphate  (cytosol)

11. prephenate dehydrogenase, EC 1.3.1.12
   NAD+ + Prephenate → 3-(4-hydroxyphenyl)pyruvate + CO2 + NADH  (cytosol)
   Genes: 223926.1.peg.547

12. PrephenateNADP+ oxidoreductase(decarboxylating), EC 1.3.1.13
   NADP+ + Prephenate → 3-(4-hydroxyphenyl)pyruvate + CO2 + NADPH  (cytosol)
   Genes: g.421.peg.4087

Subsystem: Tyrosine metabolism